Path2Models BMID000000141523: Biosynthesis of type II polyketide products
Organism: Arcanobacterium haemolyticum (strain ATCC 9345 / DSM 20595 / NBRC 15585 / NCTC 8452 / 11018)
3 reactions.
The model assigns no subsystems; reactions are grouped by the KEGG pathway of their KEGG reaction, so a group may be only a fragment of its pathway. Arrows are two-way because the pipeline did not curate directions.

- H2O + (S)-DNPA ⇌ 2-((1R,3S),-1',9'-dihydroxy-1'-methyl-10'-oxo-3',4',5',10'-tetrahydro-1H-benzo[g]isochromen-3'-yl)acetate in the intracellular. R09308 (EC 4.2.1.-), no gene assigned.
- (S)-4-(3'-acetyl-5'-hydroxy-4'-oxo-1',4'-dihydronapthalen-2'-yl)-3-hydroxybutanoate ⇌ 2-((1R,3S),-1',9'-dihydroxy-1'-methyl-10'-oxo-3',4',5',10'-tetrahydro-1H-benzo[g]isochromen-3'-yl)acetate in the intracellular. R09307, no gene assigned.
- H2O + Dihydrokalafungin ⇌ dioxygen + 5-Deoxodihydrokalafungin in the intracellular. R06696, no gene assigned.